MegaModel for ASV00903 from 7 GCFs (ModelSEED/ProjectNotebooks): genome-scale metabolic model of an organism or community that the file does not name
File ASV00903;seqs=15426;samples=48.xml in the GitHub repository ModelSEED/ProjectNotebooks.

The model has 999 reactions, 906 metabolites and 545 genes. Metabolites by compartment: cytosol 790, extracellular space 116.
The model file names no subsystems; reactions are grouped by the subsystem or pathway that their identifiers have in BiGG, VMH, KEGG or MetaCyc, so a group may be only a fragment of its pathway.

Subsystems (reactions, genes):
- Exchange/demand reaction: 129, 110
- Glycerophospholipid metabolism: 102, 14
- Fatty acid synthesis: 85, 8
- Transport: 64, 60
- Transport, extracellular: 62, 34
- Nucleotide Salvage Pathway: 53, 26
- Cell Envelope Biosynthesis: 51, 24
- Cofactor and Prosthetic Group Biosynthesis: 51, 35
- Alternate Carbon Metabolism: 37, 34
- Cell wall biosynthesis: 37, 13
- Arginine and proline metabolism: 19, 23
- Purine and Pyrimidine Biosynthesis: 19, 22
- Glycolysis / Gluconeogenesis: 17, 20
- Peptide metabolism: 15, 3
- Pentose phosphate pathway: 14, 12
- Tyrosine, Tryptophan, and Phenylalanine Metabolism: 12, 15
- Pyrimidine synthesis: 12, 2
- Oxidative Phosphorylation: 11, 11
- Membrane Lipid Metabolism: 10, 5
- Pyruvate metabolism: 10, 13
- Folate Metabolism: 10, 9
- Methionine Metabolism: 9, 6
- Nucleotide interconversion: 8, 6
- Valine, leucine, and isoleucine metabolism: 8, 6
- Reactions with no subsystem: 7, 7
- Starch and sucrose metabolism: 7, 7
- Butanoate metabolism: 5, 6
- Alanine and Aspartate Metabolism: 5, 9
- Threonine and Lysine Metabolism: 5, 5
- Citric Acid Cycle: 5, 5
- Terpenoid backbone biosynthesis: 5, 2
- Purine metabolism: 4, 6
- Peptidoglycan Metabolism: 4, 3
- Amino Acid Metabolism: 3, 2
- Nucleotide Metabolism: 3, 4
- Methionine and cysteine metabolism: 3, 3
- Cysteine Metabolism: 3, 4
- Glycine, serine, alanine, and threonine metabolism: 3, 5
- Squalene and cholesterol synthesis: 3, 3
- COA SYNTHESIS: 3, 4
- Fructose and mannose metabolism: 3, 2
- Cholesterol metabolism: 3, 2
- Galactose metabolism: 3, 3
- Histidine metabolism: 3, 4
- Valine, leucine and isoleucine degradation: 3, 1
- Anaplerotic Reactions: 3, 3
- NAD Metabolism: 3, 3
- TETRAHYDROBIOPTERIN METABOLISM: 3, 1
- Purine catabolism: 2, 5
- Energy Production and Conversion: 2, 4
- Pyrimidine metabolism: 2, 2
- Folate biosynthesis: 2, 2
- Riboflavin metabolism: 2, 2
- N-Glycan biosynthesis: 2, 2
- Teichoic acid biosynthesis: 2, 3
- Purine synthesis: 2, 2
- Glycine and Serine Metabolism: 2, 2
- Lipopolysaccharide biosynthesis: 2, 3
- Glutamate metabolism: 2, 2
- Inositol phosphate metabolism: 2, 1
- Thiamine metabolism: 2, 2
- Glyoxylate and dicarboxylate metabolism: 2, 1
- Aminosugar metabolism: 2, 1
- Benzoate degradation: 1, 1
- Pentose and glucuronate interconversions: 1, 2
- Carbohydrate Metabolism: 1, 1
- UREA CYCLE: 1, 1
- Other Amino Acid Metabolism: 1, 1
- Respiration: 1, 5
- Biotin metabolism: 1, 3
- Aminobenzoate degradation: 1, 1
- Transport, Inner Membrane: 1, 4
- Redox Metabolism: 1, 2
- Lysine biosynthesis: 1, 1
- Drug metabolism: 1, 1
- Vitamins and Cofactor Biosynthesis: 1, 1
- Porphyrin and chlorophyll metabolism: 1, 1
- Glutathione metabolism: 1, 0
- Peptidoglycan biosynthesis: 1, 1
- Alternate Carbon and Nitrogen source, Dipeptide Metabolism: 1, 3
- Nitrogen metabolism: 1, 1
- Amino acids and related molecules: 1, 1
- Lysine metabolism: 1, 0
- Nucleotides and nucleic acids: 1, 1
- Nicotinate and nicotinamide metabolism: 1, 1
- Vitamin B2 metabolism: 1, 1
- Tyrosine metabolism: 1, 1
- Gluconeogenesis: 1, 1
- CoA Biosynthesis: 1, 1
- LIPOATE METABOLISM: 1, 1
- PEP-dependent transporter: 1, 1
- Ubiquinone and other terpenoid-quinone biosynthesis: 1, 1
- Cofactor and Prosthetic Group Metabolism: 1, 2
- Sulfur metabolism: 1, 3
- Aminosugars metabolism: 1, 1